One subsystem of EMBL GEMs Brevundimonas subvibrioides ATCC 15264, a genome-scale metabolic model of Brevundimonas subvibrioides ATCC 15264: 3 reactions and 3 genes.
The model file names no subsystems; reactions are grouped by the subsystem or pathway that their identifiers have in BiGG, VMH, KEGG or MetaCyc, so a group may be only a fragment of its pathway.

1. Adenylate kinase (Inorganic triphosphate), EC 2.7.4.3
   AMP + Inorganic triphosphate <=> ADP + Diphosphate  (cytosol)
   Genes: WP_013268941.1

2. CTP synthase  NH3, EC 6.3.4.2
   ATP + Ammonium + UTP => ADP + CTP + 2 H+ + Phosphate  (cytosol)
   Genes: WP_013269546.1

3. 5-Methylcytosine aminohydrolase, EC 3.5.4.1
   H+ + H2O + 5-Methylcytosine <=> Ammonium + Thymine  (cytosol)
   Genes: WP_013269797.1

Subsystem: Nucleotide Metabolism